Others in Escherichia coli KTE209
Subsystem of AGORA2 Escherichia coli KTE209, a genome-scale metabolic model of Escherichia coli KTE209, version 2.01. It holds 6 reactions and 8 genes.

1. Carnityl-CoA dehydratse (CRNCDH), EC 4.2.1.149
   L-Carnitinyl-CoA <-> crotonobetainyl-CoA + Water  (cytosol)
   Genes: A15S_RS10445 or WP_000004399.1

2. 2,3-dihydroxybenzoate adenylate synthase (DHBS), EC 2.7.7.58
   2,3-Dihydroxybenzoate + ATP + proton -> (2,3-Dihydroxybenzoyl)adenylate + Diphosphate  (cytosol)
   Genes: A15S_RS07820

3. Protein arginine iminohydrolase (PARGIH)
   L-Arginyl-Protein + Water + proton <-> Ammonium + Protein L-citrulline  (cytosol)
   Genes: A15S_RS08100

4. NADPH protein-disulfide oxidoreductase (PRODTHLOX)
   Nicotinamide adenine dinucleotide phosphate + Protein dithiol <-> proton + Nicotinamide adenine dinucleotide phosphate - reduced + Protein disulfide  (cytosol)
   Genes: A15S_RS11790

5. triphosphoribosyl-dephospho-CoA synthase (TPRDPCOAS)
   ATP + Dephospho-CoA + proton <-> Adenine + 2-(5-triphosphoribosyl)-3-dephospho-CoA  (cytosol)
   Genes: WP_001295473.1 or A15S_RS21075

6. Peptide-methionine thioredoxin-disulfide S-oxidoreductase (TRDOXOX)
   Water + Peptide-L-methionine + Oxidized thioredoxin <-> Peptide-L-methionine (R)-S-oxide + Reduced thioredoxin  (cytosol)
   Genes: A15S_RS02385